De Novo Triacylglycerol Biosynthesis TG(22:4(7Z,10Z,13Z,16Z)/20:1(11Z)/20:5(5Z,8Z,11Z,14Z,17Z)) (SMP0025312, PW026187)

Organism: Homo sapiens
Category: Metabolic

Steps:
1. NADH + Dihydroxyacetone phosphate + Hydrogen Ion => NAD + Glycerol 3-phosphate; enzyme: Glycerol-3-phosphate dehydrogenase [NAD(+)], cytoplasmic (GPD1)
2. Glycerol 3-phosphate + Adrenoyl-CoA => Coenzyme A + LPA(22:4(7Z,10Z,13Z,16Z)/0:0); enzyme: Glycerol-3-phosphate acyltransferase 1, mitochondrial (GPAM)
3. Gondoyl-CoA + LPA(22:4(7Z,10Z,13Z,16Z)/0:0) => Coenzyme A + PA(22:4(7Z,10Z,13Z,16Z)/20:1(11Z)); enzyme: 1-acyl-sn-glycerol-3-phosphate acyltransferase alpha (AGPAT1)
4. Water + PA(22:4(7Z,10Z,13Z,16Z)/20:1(11Z)) => DG(22:4(7Z,10Z,13Z,16Z)/20:1(11Z)/0:0) + Phosphate; enzyme: Phosphatidate phosphatase LPIN1 (LPIN1)
5. Eicosapentaenoyl-CoA + DG(22:4(7Z,10Z,13Z,16Z)/20:1(11Z)/0:0) => Coenzyme A + TG(22:4(7Z,10Z,13Z,16Z)/20:1(11Z)/20:5(5Z,8Z,11Z,14Z,17Z)); enzyme: Diacylglycerol O-acyltransferase 1 (DGAT1)

Linked pathways:
Glycolysis via Dihydroxyacetone phosphate

Proteins:
Glycerol-3-phosphate acyltransferase 1, mitochondrial (GPAM, Q9HCL2); Glycerol-3-phosphate dehydrogenase [NAD(+)], cytoplasmic (GPD1, P21695); 1-acyl-sn-glycerol-3-phosphate acyltransferase alpha (AGPAT1, Q99943); Diacylglycerol O-acyltransferase 1 (DGAT1, O75907); Phosphatidate phosphatase LPIN1 (LPIN1, Q14693)

Metabolites:
Adrenoyl-CoA; Coenzyme A; DG(22:4(7Z,10Z,13Z,16Z)/20:1(11Z)/0:0); Dihydroxyacetone phosphate; Eicosapentaenoyl-CoA; Glycerol 3-phosphate; Gondoyl-CoA; Hydrogen Ion; LPA(22:4(7Z,10Z,13Z,16Z)/0:0); NAD; NADH; PA(22:4(7Z,10Z,13Z,16Z)/20:1(11Z)); Phosphate; TG(22:4(7Z,10Z,13Z,16Z)/20:1(11Z)/20:5(5Z,8Z,11Z,14Z,17Z)); Water

Description:
A triglyceride (TG, triacylglycerol, TAG, or triacylglyceride) is an ester derived from glycerol and three fatty acids. Triglycerides are the main constituents of body fat in humans and other animals, as well as vegetable fat. They are also present in the blood to enable the bidirectional transference of adipose fat and blood glucose from the liver, and are a major component of human skin oils. (Wikipedia) De novo biosynthesis of triglycerides is also known as the phosphatidic acid pathway, and it is mainly associated with the liver and adipose tissue. All membrane-localized enzymes are coloured dark green in the image. First, dihydroxyacetone phosphate (or glycerone phosphate) from glycolysis is used by the cytosolic enzyme glycerol-3-phosphate dehydrogenase [NAD(+)] to synthesize sn-glycerol 3-phosphate. Second, the mitochondrial outer membrane enzyme glycerol-3-phosphate acyltransferase esterifies an acyl-group to the sn-1 position of sn-glycerol 3-phosphate to form 1-acyl-sn-glycerol 3-phosphate (lysophosphatidic acid or LPA). The next three steps are localized to the endoplasmic reticulum membrane. The enzyme 1-acyl-sn-glycerol-3-phosphate acyltransferase converts LPA into phosphatidic acid (1,2-diacyl-sn-glycerol 3-phosphate) by esterifying an acyl-group to the sn-2 position of the glycerol backbone. Next, magnesium-dependent phosphatidate phosphatase catalyzes the conversion of phosphatidic acid into diacylglycerol. Last, the enzyme diacylglycerol O-acyltransferase synthesizes triacylglycerol from diacylglycerol and a fatty acyl-CoA.

References:
PMID 18238778, PMID 21873652, PMID 16214399, PMID 8944226, PMID 24549054, PMID 7772607, PMID 14702039, PMID 17974005